# Cardiolipin Biosynthesis CL(10:0/11:0/i-14:0/16:0) (PW177979)

Organism: Homo sapiens
Category: Metabolic

## Description
Cardiolipin (CL) is an important component of the inner mitochondrial membrane where it constitutes about 20% of the total lipid composition. It is essential for the optimal function of numerous enzymes that are involved in mitochondrial energy metabolism (Wikipedia). Cardiolipin biosynthesis occurs mainly in the mitochondria, but there also exists an alternative synthesis route for CDP-diacylglycerol that takes place in the endoplasmic reticulum. This second route may supplement this pathway. All membrane-localized enzymes are coloured dark green in the image. First, dihydroxyacetone phosphate (or glycerone phosphate) from glycolysis is used by the cytosolic enzyme glycerol-3-phosphate dehydrogenase [NAD(+)] to synthesize sn-glycerol 3-phosphate. Second, the mitochondrial outer membrane enzyme glycerol-3-phosphate acyltransferase esterifies an acyl-group to the sn-1 position of sn-glycerol 3-phosphate to form 1-acyl-sn-glycerol 3-phosphate (lysophosphatidic acid or LPA). Third, the enzyme 1-acyl-sn-glycerol-3-phosphate acyltransferase converts LPA into phosphatidic acid (PA or 1,2-diacyl-sn-glycerol 3-phosphate) by esterifying an acyl-group to the sn-2 position of the glycerol backbone. PA is then transferred to the inner mitochondrial membrane to continue cardiolipin synthesis. Fourth, magnesium-dependent phosphatidate cytidylyltransferase catalyzes the conversion of PA into CDP-diacylglycerol. Fifth, CDP-diacylglycerol--glycerol-3-phosphate 3-phosphatidyltransferase synthesizes phosphatidylglycerophosphate (PGP). Sixth, phosphatidylglycerophosphatase and protein-tyrosine phosphatase dephosphorylates PGP to form phosphatidylglycerol (PG). Last, cardiolipin synthase catalyzes the synthesis of cardiolipin by transferring a phosphatidyl group from a second CDP-diacylglycerol to PG. It requires a divalent metal cation cofactor.

## Proteins
Glycerol-3-phosphate dehydrogenase [NAD(+)], cytoplasmic (GPD1, P21695); 1-Acyl-sn-glycerol-3-phosphate acyltransferase epsilon (AGPAT5, Q9NUQ2); Phosphatidate cytidylyltransferase 2 (CDS2, O95674); CDP-diacylglycerol--glycerol-3-phosphate 3-phosphatidyltransferase, mitochondrial (PGS1, Q32NB8); Phosphatidylglycerophosphatase and protein-tyrosine phosphatase 1 (PTPMT1, Q8WUK0); Cardiolipin synthase (CRLS1, Q9UJA2); Glycerol-3-phosphate acyltransferase

## Genes in the diagram
GPAM

## Metabolites
Coenzyme A; Cytidine monophosphate; Cytidine triphosphate; Decanoyl-CoA; Dihydroxyacetone phosphate; Glycerol 3-phosphate; Hydrogen Ion; LysoPA(10:0/0:0); NAD; NADH; PG(16:0/16:0); Phosphate; Pyrophosphate; Undecanoyl-CoA; Water

## Reactions among these elements
1. Dihydroxyacetone phosphate + NADH => Glycerol 3-phosphate + NAD; catalyst: Glycerol-3-phosphate dehydrogenase [NAD(+)], cytoplasmic (GPD1)
2. Decanoyl-CoA + Glycerol 3-phosphate => Coenzyme A + LysoPA(10:0/0:0); catalyst: Glycerol-3-phosphate acyltransferase (GPAM), glycerol-3-phosphate acyltransferase

## References
PMID 16678169, PMID 21173190, PMID 22409430, PMID 16460752